GCF_964246075.1 (pascalaldo/bigg_models_data): Murein Recycling
Organism: an organism or community that the file does not name
29 reactions and 11 genes.
The model file names no subsystems; reactions are grouped by the subsystem or pathway that their identifiers have in BiGG, VMH, KEGG or MetaCyc, so a group may be only a fragment of its pathway.

- D-Alanyl-D-alanine + H2O -> 2 D-Alanine in the cytosol. D-alanine-D-alanine dipeptidase (EC 3.4.13.22), encoded by CLOINNGCF_964246075_16030. Rhea 20661, 20662; KEGG R07651; MetaNetX MNXR95675.
- L-alanine-L-glutamate + H2O -> L-Alanine + L-Glutamate in the cytosol. L-alanyl-gamma-L-glutamate peptidase (EC 3.4.13.18), encoded by CLOINNGCF_964246075_16015. Rhea 29335, 29336; MetaNetX MNXR101011.
- H2O + Two disacharide linked murein units, pentapeptide crosslinked tetrapeptide (A2pm->D-ala) (middle of chain) -> Two linked disacharide pentapeptide and tetrapeptide murein units (uncrosslinked, middle of chain) in the periplasm. Murein D,D-endopeptidase (murein5px4p) (periplasm), encoded by CLOINNGCF_964246075_01665 or CLOINNGCF_964246075_13360. MetaNetX MNXR101436.
- H2O + Three disacharide linked murein units (tetrapeptide crosslinked tetrapeptide (A2pm->D-ala) & tetrapeptide corsslinked tetrapeptide (A2pm->D-ala)) (middle of chain) -> Three disacharide linked murein units (tetrapeptide crosslinked tetrapeptide (A2pm->D-ala), one uncrosslinked tetrapaptide) (middle of chain) in the periplasm. Murein D,D-endopeptidase (murein4px4px4p) (periplasm), encoded by CLOINNGCF_964246075_01665 or CLOINNGCF_964246075_13360. MetaNetX MNXR143211.
- Three disacharide linked murein units (tetrapeptide crosslinked tetrapeptide (A2pm->D-ala), one uncrosslinked tetrapaptide) (middle of chain) -> N-Acetyl-D-glucosamine(anhydrous)N-Acetylmuramyl-tetrapeptide + Two disacharide linked murein units, tetrapeptide corsslinked tetrapeptide (A2pm->D-ala) (middle of chain) in the periplasm. Murein lytic transglycosylase (murein4px4p4p) (periplasm), no gene assigned. MetaNetX MNXR143248.
- N-Acetyl-D-glucosamine(anhydrous)N-Acetylmuramyl-tetrapeptide + H2O -> L-alanine-D-glutamate-meso-2,6-diaminoheptanedioate-D-alanine + N-Acetyl-D-glucosamine(anhydrous)N-Acetylmuramic acid in the periplasm. N-Acetyl-D-glucosamine(anhydrous)N-Acetylmuramyl-tetrapeptide amidase (periplasm), encoded by CLOINNGCF_964246075_15360. MetaNetX MNXR95546.
- L-alanine-D-glutamate-meso-2,6-diaminoheptanedioate-D-alanine + H2O -> L-alanine-D-glutamate-meso-2,6-diaminoheptanedioate + D-Alanine in the periplasm. Tetrapeptide L,D-carboxypeptidase (periplasm), encoded by CLOINNGCF_964246075_13360. MetaNetX MNXR95049.
- L-alanine-D-glutamate-meso-2,6-diaminoheptanedioate [periplasm] + ATP [cytosol] + H2O [cytosol] -> L-alanine-D-glutamate-meso-2,6-diaminoheptanedioate [cytosol] + ADP [cytosol] + H+ [cytosol] + Phosphate [cytosol]. Tripeptide (LalaDgluMdap) transport via ABC system (periplasm), encoded by CLOINNGCF_964246075_03775 or (CLOINNGCF_964246075_13005 and CLOINNGCF_964246075_13015 and CLOINNGCF_964246075_13020) or (CLOINNGCF_964246075_07325 and CLOINNGCF_964246075_13005 and CLOINNGCF_964246075_13015 and CLOINNGCF_964246075_13020). MetaNetX MNXR94970.
- L-alanine-D-glutamate-meso-2,6-diaminoheptanedioate + ATP + UDP-N-acetylmuramate -> ADP + H+ + Phosphate + UDP-N-acetylmuramoyl-L-alanyl-D-gamma-glutamyl-meso-2,6-diaminopimelate in the cytosol. UDP-N-acetylmuramate:L-alanyl-gamma-D-glutamyl-meso-diaminopimelate ligase, no gene assigned. MetaNetX MNXR143440.
- L-alanine-D-glutamate-meso-2,6-diaminoheptanedioate-D-alanine [periplasm] + ATP [cytosol] + H2O [cytosol] -> L-alanine-D-glutamate-meso-2,6-diaminoheptanedioate-D-alanine [cytosol] + ADP [cytosol] + H+ [cytosol] + Phosphate [cytosol]. Tetrapeptide (LalaDgluMdapDala) transport via ABC system (periplasm), encoded by CLOINNGCF_964246075_03775 or (CLOINNGCF_964246075_13005 and CLOINNGCF_964246075_13015 and CLOINNGCF_964246075_13020) or (CLOINNGCF_964246075_07325 and CLOINNGCF_964246075_13005 and CLOINNGCF_964246075_13015 and CLOINNGCF_964246075_13020). MetaNetX MNXR95050.
- L-alanine-D-glutamate-meso-2,6-diaminoheptanedioate-D-alanine + ATP + UDP-N-acetylmuramate -> ADP + H+ + Phosphate + UDP-N-acetylmuramoyl-L-alanyl-D-gamma-glutamyl-meso-2,6-diaminopimelate-D-alanine in the cytosol. UDP-N-acetylmuramate:L-alanyl-gamma-D-glutamyl-meso-diaminopimelate-D-alanine ligase, no gene assigned. MetaNetX MNXR143441.
- H2O + UDP-N-acetylmuramoyl-L-alanyl-D-gamma-glutamyl-meso-2,6-diaminopimelate-D-alanine -> D-Alanine + UDP-N-acetylmuramoyl-L-alanyl-D-gamma-glutamyl-meso-2,6-diaminopimelate in the cytosol. UDP-N-acetylmuramoyl-L-alanyl-D-gamma-glutamyl-meso-2,6-diaminopimelate-D-alanine L,D-carboxypeptidase, no gene assigned. MetaNetX MNXR105116.
- N-Acetyl-D-glucosamine(anhydrous)N-Acetylmuramyl-tetrapeptide + H2O -> D-Alanine + N-Acetyl-D-glucosamine(anhydrous)N-Acetylmuramyl-tripeptide in the periplasm. N-Acetyl-D-glucosamine(anhydrous)N-Acetylmuramyl-tetrapeptide L,D-carboxypeptidase (periplasmic), encoded by CLOINNGCF_964246075_13360. MetaNetX MNXR95547.
- N-Acetyl-D-glucosamine(anhydrous)N-Acetylmuramyl-tripeptide + H2O -> L-alanine-D-glutamate-meso-2,6-diaminoheptanedioate + N-Acetyl-D-glucosamine(anhydrous)N-Acetylmuramic acid in the periplasm. N-Acetyl-D-glucosamine(anhydrous)N-Acetylmuramyl-tripeptide amidase (periplasm), encoded by CLOINNGCF_964246075_15360. MetaNetX MNXR95543.
- N-Acetyl-D-glucosamine(anhydrous)N-Acetylmuramyl-tripeptide [periplasm] + H+ [periplasm] -> N-Acetyl-D-glucosamine(anhydrous)N-Acetylmuramyl-tripeptide [cytosol] + H+ [cytosol]. GlcNAc-anhMurNAc tripeptide transport in via proton symport (periplasm), no gene assigned. MetaNetX MNXR95545.
- N-Acetyl-D-glucosamine(anhydrous)N-Acetylmuramyl-tripeptide + H2O -> L-alanine-D-glutamate-meso-2,6-diaminoheptanedioate + N-Acetyl-D-glucosamine(anhydrous)N-Acetylmuramic acid in the cytosol. N-Acetyl-D-glucosamine(anhydrous)N-Acetylmuramyl-tripeptide amidase, encoded by CLOINNGCF_964246075_15360. MetaNetX MNXR95543.
- N-Acetyl-D-glucosamine(anhydrous)N-Acetylmuramic acid + H2O -> N-Acetyl-D-glucosamine + 1,6-anhydrous-N-Acetylmuramate in the cytosol. N-Acetyl-D-glucosamine(anhydrous)N-Acetylmuramyl beta -1,4-N-acetylglucosaminidase, no gene assigned. MetaNetX MNXR95550.
- N-Acetyl-D-glucosamine + ATP -> N-Acetyl-D-glucosamine 6-phosphate + ADP + H+ in the cytosol. N-acetylglucosamine kinase (EC 2.7.1.59), encoded by CLOINNGCF_964246075_03950. Rhea 17417, 17418; KEGG R01201; MetaNetX MNXR95249.
- 1,6-anhydrous-N-Acetylmuramate + ATP + H2O -> N-acetylmuramate 6-phosphate + ADP + H+ in the cytosol. 1,6-anhydrous-N-Acetylmuramate kinase, no gene assigned. MetaNetX MNXR95840.
- N-Acetyl-D-glucosamine(anhydrous)N-Acetylmuramyl-tripeptide + H2O -> N-Acetyl-D-glucosamine + 1,6-anhydrous-N-Acetylmuramyl-tripeptide in the cytosol. N-Acetyl-D-glucosamine(anhydrous)N-Acetylmuramyl-tripeptide beta -1,4-N-acetylglucosaminidase, no gene assigned. MetaNetX MNXR95544.
- 1,6-anhydrous-N-Acetylmuramyl-tripeptide + H2O -> L-alanine-D-glutamate-meso-2,6-diaminoheptanedioate + 1,6-anhydrous-N-Acetylmuramate in the cytosol. Anhydrous-N-Acetylmuramyl-tripeptide amidase, encoded by CLOINNGCF_964246075_15360. MetaNetX MNXR95792.
- N-Acetyl-D-glucosamine(anhydrous)N-Acetylmuramyl-tetrapeptide [periplasm] + H+ [periplasm] -> N-Acetyl-D-glucosamine(anhydrous)N-Acetylmuramyl-tetrapeptide [cytosol] + H+ [cytosol]. GlcNAc-anhMurNAc tetrapeptide transport in via proton symport (periplasm), no gene assigned. MetaNetX MNXR95549.
- N-Acetyl-D-glucosamine(anhydrous)N-Acetylmuramyl-tetrapeptide + H2O -> L-alanine-D-glutamate-meso-2,6-diaminoheptanedioate-D-alanine + N-Acetyl-D-glucosamine(anhydrous)N-Acetylmuramic acid in the cytosol. N-Acetyl-D-glucosamine(anhydrous)N-Acetylmuramyl-tetrapeptide amidase, encoded by CLOINNGCF_964246075_15360. MetaNetX MNXR95546.
- N-Acetyl-D-glucosamine(anhydrous)N-Acetylmuramyl-tetrapeptide + H2O -> N-Acetyl-D-glucosamine + 1,6-anhydrous-N-Acetylmuramyl-tetrapeptide in the cytosol. N-Acetyl-D-glucosamine(anhydrous)N-Acetylmuramyl-tetrapeptide beta -1,4-N-acetylglucosaminidase, no gene assigned. MetaNetX MNXR95548.
- 1,6-anhydrous-N-Acetylmuramyl-tetrapeptide + H2O -> L-alanine-D-glutamate-meso-2,6-diaminoheptanedioate-D-alanine + 1,6-anhydrous-N-Acetylmuramate in the cytosol. Anhydrous-N-Acetylmuramyl-tetrapeptide amidase, encoded by CLOINNGCF_964246075_15360. MetaNetX MNXR95793.
- H2O + Two disacharide linked murein units, tetrapeptide corsslinked tetrapeptide (A2pm->D-ala) (middle of chain) -> Two linked disacharide tetrapeptide murein units (uncrosslinked, middle of chain) in the periplasm. Murein D,D-endopeptidase (murein4px4p) (periplasm), encoded by CLOINNGCF_964246075_01665 or CLOINNGCF_964246075_13360. MetaNetX MNXR143210.
- Two linked disacharide tetrapeptide murein units (uncrosslinked, middle of chain) -> 2 N-Acetyl-D-glucosamine(anhydrous)N-Acetylmuramyl-tetrapeptide in the periplasm. Murein lytic transglycosylase (murein4p4p) (periplasm), no gene assigned. MetaNetX MNXR143245.
- H2O + Two disacharide linked murein units, pentapeptide corsslinked tripeptide (A2pm->A2pm) (middle of chain) -> Two linked disacharide pentapeptide and tripeptide murein units (uncrosslinked, middle of chain) in the periplasm. Murein L,D-endopeptidase (murein5px3p) (periplasm), no gene assigned. MetaNetX MNXR143243.
- Two linked disacharide tetrapeptide and tripeptide murein units (uncrosslinked, middle of chain) -> N-Acetyl-D-glucosamine(anhydrous)N-Acetylmuramyl-tripeptide + N-Acetyl-D-glucosamine(anhydrous)N-Acetylmuramyl-tetrapeptide in the periplasm. Murein lytic transglycosylase (murein4p3p) (periplasm), no gene assigned. MetaNetX MNXR143246.